A KEGG organism pathway
Organism: Aquimarina sp. AD10 (Prokaryotes > Bacteria > Bacteroidota > Aquimarina)
Derived from the reference map by orthology, which does not show that the pathway is active here.

## Reaction sequence 1
1) UMP <=> UDP. ATP + UMP <=> ADP + UDP (R00158, EC 2.7.4.22). Catalysed by uridylate kinase: D1816_13085.
2) UDP <=> UTP. ATP + UDP <=> ADP + UTP (R00156, EC 2.7.4.6). Catalysed by nucleoside-diphosphate kinase: D1816_08935.
3) UTP => CTP. ATP + UTP + Ammonia <=> ADP + Orthophosphate + CTP (R00571, EC 6.3.4.2). Catalysed by CTP synthase: D1816_24825. Alternatively: ATP + UTP + L-Glutamine + H2O <=> ADP + Orthophosphate + CTP + L-Glutamate (R00573, EC 6.3.4.2). Catalysed by CTP synthase: D1816_24825.
4) CTP <=> CDP. ATP + CDP <=> ADP + CTP (R00570, EC 2.7.4.6). Catalysed by nucleoside-diphosphate kinase: D1816_08935.

## Reaction sequence 2
1) ADP => dADP. dADP + Thioredoxin disulfide + H2O <=> Thioredoxin + ADP (R02017, EC 1.17.4.1). Catalysed by ribonucleoside-diphosphate reductase alpha chain: D1816_13660; ribonucleoside-diphosphate reductase beta chain: D1816_13665.
2) dADP => dATP. ATP + dADP <=> ADP + dATP (R01137, EC 2.7.4.6). Catalysed by nucleoside-diphosphate kinase: D1816_08935.
3) New starting compound: GDP => dGDP. dGDP + Thioredoxin disulfide + H2O <=> GDP + Thioredoxin (R02019, EC 1.17.4.1). Catalysed by ribonucleoside-diphosphate reductase alpha chain: D1816_13660; ribonucleoside-diphosphate reductase beta chain: D1816_13665.
4) dGDP => dGTP. ATP + dGDP <=> ADP + dGTP (R01857, EC 2.7.4.6). Catalysed by nucleoside-diphosphate kinase: D1816_08935.
5) New starting compound: CDP => dCDP. dCDP + Thioredoxin disulfide + H2O <=> Thioredoxin + CDP (R02024, EC 1.17.4.1). Catalysed by ribonucleoside-diphosphate reductase alpha chain: D1816_13660; ribonucleoside-diphosphate reductase beta chain: D1816_13665.
6) dCDP <=> dCTP. ATP + dCDP <=> ADP + dCTP (R02326, EC 2.7.4.6). Catalysed by nucleoside-diphosphate kinase: D1816_08935.
7) New starting compound: UDP => dUDP. dUDP + Thioredoxin disulfide + H2O <=> Thioredoxin + UDP (R02018, EC 1.17.4.1). Catalysed by ribonucleoside-diphosphate reductase alpha chain: D1816_13660; ribonucleoside-diphosphate reductase beta chain: D1816_13665.
8) dUDP <=> dUTP. ATP + dUDP <=> ADP + dUTP (R02331, EC 2.7.4.6). Catalysed by nucleoside-diphosphate kinase: D1816_08935.

## Reaction sequence 3
1) L-Glutamine => Carbamoyl phosphate. 2 ATP + L-Glutamine + HCO3- + H2O <=> 2 ADP + Orthophosphate + L-Glutamate + Carbamoyl phosphate (R00575, EC 6.3.5.5). Catalysed by carbamoyl-phosphate synthase large subunit: D1816_07325; carbamoyl-phosphate synthase small subunit: D1816_22305.
2) Carbamoyl phosphate => N-Carbamoyl-L-aspartate. Carbamoyl phosphate + L-Aspartate <=> Orthophosphate + N-Carbamoyl-L-aspartate (R01397, EC 2.1.3.2). Catalysed by aspartate carbamoyltransferase catalytic subunit: D1816_05290.
3) N-Carbamoyl-L-aspartate <=> (S)-Dihydroorotate. (S)-Dihydroorotate + H2O <=> N-Carbamoyl-L-aspartate (R01993, EC 3.5.2.3). Catalysed by dihydroorotase: D1816_18395, D1816_03185.
4) (S)-Dihydroorotate <=> Orotate. (S)-Dihydroorotate + Quinone <=> Orotate + Hydroquinone (R01868, EC 1.3.5.2). Catalysed by dihydroorotate dehydrogenase: D1816_09770.
5) Orotate + 5-Phospho-alpha-D-ribose 1-diphosphate <=> Orotidine 5'-phosphate. Orotidine 5'-phosphate + Diphosphate <=> Orotate + 5-Phospho-alpha-D-ribose 1-diphosphate (R01870, EC 2.4.2.10). Catalysed by orotate phosphoribosyltransferase: D1816_23325.
6) Orotidine 5'-phosphate => UMP. Orotidine 5'-phosphate <=> UMP + CO2 (R00965, EC 4.1.1.23). Catalysed by orotidine-5'-phosphate decarboxylase: pyrF (D1816_23835).

## Reaction sequence 4 (genes listed for only part of it)
1) UDP => dUDP. Reaction R02018 (D1816_13660, D1816_13665), as in step 7 of reaction sequence 2.
2) dUDP <=> dUTP. Reaction R02331 (D1816_08935), as in step 8 of reaction sequence 2.
3) dUTP => dUMP. dUTP + H2O <=> dUMP + Diphosphate (R02100, EC 3.6.1.23). Catalysed by dUTP diphosphatase: D1816_15975.
4) dUMP => dTMP. dUMP + 5,10-Methylenetetrahydrofolate <=> Dihydrofolate + dTMP (R02101, EC 2.1.1.45). Catalysed by thymidylate synthase: D1816_12100.
5) dTMP => dTDP. Reaction R02094. No gene is listed for this step.
6) dTDP <=> dTTP. ATP + dTDP <=> ADP + dTTP (R02093, EC 2.7.4.6). Catalysed by nucleoside-diphosphate kinase: D1816_08935.

## Further reactions
* 3-Oxopropanoate => 3-Hydroxypropanoate. 3-Hydroxypropanoate + NADP+ <=> 3-Oxopropanoate + NADPH + H+ (R09289, EC 1.1.1.-). Catalysed by 3-hydroxy acid dehydrogenase / malonic semialdehyde reductase: D1816_15780.
* Uracil => UMP. UMP + Diphosphate <=> Uracil + 5-Phospho-alpha-D-ribose 1-diphosphate (R00966, EC 2.4.2.9). Catalysed by uracil phosphoribosyltransferase: D1816_18255; pyrimidine operon attenuation protein / uracil phosphoribosyltransferase: pyrR (D1816_05295), D1816_09060.
* UMP => Uridine. UMP + H2O <=> Uridine + Orthophosphate (R00963, EC 3.1.3.5). Catalysed by 5'-nucleotidase: D1816_00960; 5'-nucleotidase: D1816_20325; 5'/3'-nucleotidase: surE (D1816_13385).
* Uridine => UMP. ATP + Uridine <=> ADP + UMP (R00964, EC 2.7.1.48). Catalysed by uridine kinase: D1816_08785.
* Uridine => UMP. UTP + Uridine <=> UDP + UMP (R00967). Catalysed by uridine kinase: D1816_08785.
* Uridine => UMP. GTP + Uridine <=> GDP + UMP (R00968, EC 2.7.1.48). Catalysed by uridine kinase: D1816_08785.
* Uridine => UMP. ITP + Uridine <=> IDP + UMP (R00970). Catalysed by uridine kinase: D1816_08785.
* Uridine <=> Uracil. Uridine + Orthophosphate <=> Uracil + alpha-D-Ribose 1-phosphate (R01876, EC 2.4.2.3). Catalysed by uridine phosphorylase: D1816_06185.
* Uridine => UMP. dGTP + Uridine <=> dGDP + UMP (R01880). Catalysed by uridine kinase: D1816_08785.
* Uridine => UMP. dTTP + Uridine <=> dTDP + UMP (R02097). Catalysed by uridine kinase: D1816_08785.
* Uridine => UMP. dCTP + Uridine <=> dCDP + UMP (R02327). Catalysed by uridine kinase: D1816_08785.
* Uridine => UMP. dUTP + Uridine <=> dUDP + UMP (R02332). Catalysed by uridine kinase: D1816_08785.
* dUMP => Deoxyuridine. dUMP + H2O <=> Deoxyuridine + Orthophosphate (R02102, EC 3.1.3.5). Catalysed by 5'-nucleotidase: D1816_00960; 5'-nucleotidase: D1816_20325; 5'/3'-nucleotidase: surE.
* Deoxyuridine => dUMP. ATP + Deoxyuridine <=> ADP + dUMP (R02099, EC 2.7.1.21). Catalysed by thymidine kinase: D1816_17115.
* Deoxyuridine <=> Uracil. Deoxyuridine + Orthophosphate <=> Uracil + 2-Deoxy-D-ribose 1-phosphate (R02484, EC 2.4.2.3). Catalysed by uridine phosphorylase: D1816_06185.
* dTMP => Thymidine. dTMP + H2O <=> Thymidine + Orthophosphate (R01569, EC 3.1.3.5). Catalysed by 5'-nucleotidase: D1816_00960; 5'-nucleotidase: D1816_20325; 5'/3'-nucleotidase: surE.
* Thymidine => dTMP. ATP + Thymidine <=> ADP + dTMP (R01567, EC 2.7.1.21). Catalysed by thymidine kinase: D1816_17115.
* dTTP => dTMP. dTTP + H2O <=> dTMP + Diphosphate (R11323, EC 3.6.1.-). Catalysed by nucleoside triphosphate pyrophosphatase: maf (D1816_06565).
* UTP => UMP. UTP + H2O <=> UMP + Diphosphate (R00662, EC 3.6.1.-). Catalysed by nucleoside triphosphate pyrophosphatase: maf.
* CTP => CMP. CTP + H2O <=> CMP + Diphosphate (R00515, EC 3.6.1.-). Catalysed by nucleoside triphosphate pyrophosphatase: maf.
* Cytidine => CMP. ATP + Cytidine <=> ADP + CMP (R00513, EC 2.7.1.48). Catalysed by uridine kinase: D1816_08785.
* CMP => Cytidine. CMP + H2O <=> Cytidine + Orthophosphate (R00511, EC 3.1.3.5). Catalysed by 5'-nucleotidase: D1816_00960; 5'-nucleotidase: D1816_20325; 5'/3'-nucleotidase: surE.
* Cytidine => CMP. UTP + Cytidine <=> UDP + CMP (R00516). Catalysed by uridine kinase: D1816_08785.
* CMP <=> CDP. ATP + CMP <=> ADP + CDP (R00512, EC 2.7.4.25). Catalysed by CMP/dCMP kinase: D1816_05915.
* dCMP => dUMP. dCMP + H2O <=> dUMP + Ammonia (R01663, EC 3.5.4.12). Catalysed by dCMP deaminase: D1816_13695.
* dCMP => Deoxycytidine. dCMP + H2O <=> Deoxycytidine + Orthophosphate (R01664, EC 3.1.3.5). Catalysed by 5'-nucleotidase: D1816_00960; 5'-nucleotidase: D1816_20325; 5'/3'-nucleotidase: surE.
* Deoxycytidine => dCMP. ATP + Deoxycytidine <=> ADP + dCMP (R01666, EC 2.7.1.74). Catalysed by deoxyadenosine/deoxycytidine kinase: D1816_11940.
* dCMP <=> dCDP. ATP + dCMP <=> ADP + dCDP (R01665, EC 2.7.4.25). Catalysed by CMP/dCMP kinase: D1816_05915.
* 2'-Deoxy-5-hydroxymethylcytidine-5'-diphosphate => 2'-Deoxy-5-hydroxymethylcytidine-5'-triphosphate. 2'-Deoxy-5-hydroxymethylcytidine-5'-diphosphate + ATP <=> 2'-Deoxy-5-hydroxymethylcytidine-5'-triphosphate + ADP (R00139, EC 2.7.4.6). Catalysed by nucleoside-diphosphate kinase: D1816_08935.
* Deoxycytidine => Deoxyuridine. Deoxycytidine + H2O <=> Deoxyuridine + Ammonia (R02485, EC 3.5.4.5). Catalysed by cytidine deaminase: D1816_21810.
* Cytidine => CMP. GTP + Cytidine <=> GDP + CMP (R00517, EC 2.7.1.48). Catalysed by uridine kinase: D1816_08785.
* Cytidine => CMP. dATP + Cytidine <=> dADP + CMP (R01548). Catalysed by uridine kinase: D1816_08785.
* Cytidine => Uridine. Cytidine + H2O <=> Uridine + Ammonia (R01878, EC 3.5.4.5). Catalysed by cytidine deaminase: D1816_21810.
* Cytidine => CMP. dGTP + Cytidine <=> dGDP + CMP (R02091). Catalysed by uridine kinase: D1816_08785.
* Cytidine => CMP. dCTP + Cytidine <=> dCDP + CMP (R02371). Catalysed by uridine kinase: D1816_08785.
* Cytidine => CMP. dUTP + Cytidine <=> dUDP + CMP (R02372). Catalysed by uridine kinase: D1816_08785.
* 3'-UMP => Uridine. 3'-UMP + H2O <=> Uridine + Orthophosphate (R01877, EC 3.1.3.6). Catalysed by 5'/3'-nucleotidase: surE.
* 3'-CMP => Cytidine. 3'-CMP + H2O <=> Cytidine + Orthophosphate (R02370, EC 3.1.3.6). Catalysed by 5'/3'-nucleotidase: surE.

## Compounds on the reference map, across all species
UDP; DNA; RNA; CMP; CTP; L-Glutamine; UTP; Urea; beta-Alanine; UMP; Uracil; CDP; 5-Phospho-alpha-D-ribose 1-diphosphate; Carbamoyl phosphate; Thymine; Thymidine; 3-Oxopropanoate; dCMP; Orotate; Uridine; (S)-Dihydroorotate; dTDP; dTMP; dUMP; Cytosine; Malonate; 5,6-Dihydrouracil; N-Carbamoyl-L-aspartate; dCTP; dTTP; dUTP; Cytidine; Deoxyuridine; 2-Deoxy-D-ribose 1-phosphate; dCDP; Barbiturate; Deoxycytidine; 3',5'-Cyclic CMP; 3-Hydroxypropanoate; Orotidine 5'-phosphate; Pseudouridine 5'-phosphate; (R)-3-Amino-2-methylpropanoate; dUDP; 3'-UMP; Carbamate; Pseudouridine; Methylmalonate; 2',3'-Cyclic CMP; 2',3'-Cyclic UMP; 5-Methylcytosine; 3-Ureidopropionate; 5-Hydroxymethyldeoxycytidylate; 5-Methylbarbiturate; 3'-CMP; P1,P4-Bis(5'-uridyl) tetraphosphate; 2'-Deoxy-5-hydroxymethylcytidine-5'-diphosphate; 2'-Deoxy-5-hydroxymethylcytidine-5'-triphosphate; 3-Oxo-3-ureidopropanoate; (Z)-3-Ureidoacrylate peracid; (Z)-3-Peroxyaminoacrylate; Aminoacrylate; Ureidoacrylate; 3-Oxo-3-ureidoisobutyrate; (R)-5,6-Dihydrothymine; (R)-3-Ureidoisobutyrate; 3',5'-Cyclic UMP

This pathway is Pyrimidine metabolism - Aquimarina sp. AD10.
KEGG pathway aqd00240
Class: Metabolism > Nucleotide metabolism

## Modules complete in this genome
* Pyrimidine ribonucleotide biosynthesis, UMP => UDP/UTP,CDP/CTP (M00052)
* Deoxyribonucleotide biosynthesis, ADP/GDP/CDP/UDP => dATP/dGTP/dCTP/dUTP (M00053)

## Related pathways
* Pentose phosphate pathway; Arginine biosynthesis; Alanine, aspartate and glutamate metabolism; Valine, leucine and isoleucine degradation; beta-Alanine metabolism
